BbigeminaBOND (maureencarey/paradigm): Reactions with no subsystem (part 1 of 2)
Organism: an organism or community that the file does not name
180 reactions and 49 genes.

1. Glutaredoxin reductase (GRXR), EC 1.8.4.2
   Glutaredoxin (oxidized) + 2 Reduced glutathione => Glutaredoxin (reduced) + Oxidized glutathione  (cytosol)
   Genes: BBBOND_0204220-t26_1-p1

2. Ceramide 1 hydroxylase  24C (CERH124)
   Ceramide 1 Sphinganinen C240 + H+ + Nicotinamide adenine dinucleotide phosphate - reduced + O2 => Ceramide 2 Phytosphingosinen C240 + H2O + Nicotinamide adenine dinucleotide phosphate  (cytosol)
   Genes: BBBOND_0405980-t26_1-p1

3. 4-Methyl-2-oxopentanoate:lipoamide oxidoreductase(decarboxylating and acceptor-2-methylpropanoylating) (4M2OPLOXRD), EC 1.2.4.4
   4-Methyl-2-oxopentanoate + H+ + Lipoamide => S-(3-Methylbutanoyl)-dihydrolipoamide + CO2  (cytosol)
   Genes: BBBOND_0105560-t26_1-p1

4. Flavodoxin reductase (NADPH) (FLDR), EC 1.19.1.1
   Flavodoxin (oxidized) - obsolete + H+ + Nicotinamide adenine dinucleotide phosphate - reduced => Flavodoxin (reduced) - obsolete + Nicotinamide adenine dinucleotide phosphate  (cytosol)
   Genes: BBBOND_0300780-t26_1-p1

5. Ceramide 1 hydroxylase  26C (CERH126)
   Ceramide 1 Sphinganinen C260 + H+ + Nicotinamide adenine dinucleotide phosphate - reduced + O2 => Ceramide 2 Phytosphingosinen C260 + H2O + Nicotinamide adenine dinucleotide phosphate  (cytosol)
   Genes: BBBOND_0405980-t26_1-p1

6. Cardiolipin Synthase (Saureus) (CLPNS_SA)
   0.04 Phosphatidylglycerol (Saureus) => 0.02 Cardiolipin (Saureus) + Glycerol  (cytosol)
   Genes: BBBOND_0201990-t26_1-p1

7. DsbD reductase (DSBDR)
   Fused thiol:disulfide interchange protein (oxidized) + Reduced thioredoxin => Fused thiol:disulfide interchange protein (reduced) + Oxidized thioredoxin  (cytosol)
   Genes: BBBOND_0106620-t26_1-p1 or BBBOND_0203880-t26_1-p1

8. NADH dehydrogenase  mitochondrial (NADH2_u6mc)
   H+ + Nicotinamide adenine dinucleotide - reduced + Ubiquinone 6 => Nicotinamide adenine dinucleotide + Ubiquinol 6  (cytosol)
   Genes: BBBOND_0401840-t26_1-p1 or BBBOND_0405290-t26_1-p1

9. Heme c ligase (mitochondria) (HEMELmc)
   Apocytochrome c + Protoheme C34H30FeN4O4 => Cytochrome c  (cytosol)
   Genes: BBBOND_0106360-t26_1-p1 or BBBOND_0211280-t26_1-p1

10. 3-oxoacyl-[acyl-carrier-protein] synthase (n-C6:0) (3OAS60_1c)
   Butyryl-ACP (n-C4:0ACP) + Malonyl-[acyl-carrier protein] => 3-Oxohexanoyl-[acyl-carrier protein] + Acyl carrier protein + CO2  (cytosol)
   Genes: BBBOND_0401840-t26_1-p1

11. Long-chain-fatty-acid-[acyl-carrier-protein] ligase (18:1(11Z)) (AACPS5_1c)
   Acyl carrier protein + ATP + Octadecenoate (n-C18:1) => AMP + H+ + Cis-octadec-11-enoyl-[acyl-carrier protein] (n-C18:1) + Diphosphate  (cytosol)
   Genes: BBBOND_0101870-t26_1-p1 and BBBOND_0401840-t26_1-p1

12. 1-octadec-9-enoyl-sn-glycerol 3-phosphateO-acyltransferase ((11Z)-C18:1) (ACP substrate) (AGPAT1819Z18111Zhc)
   1-octadec-9-enoyl-sn-glycerol 3-phosphate + Cis-octadec-11-enoyl-[acyl-carrier protein] (n-C18:1) => Acyl carrier protein + 1-(9Z)-octadecenoyl,2-(11Z)-octadecenoyl-sn-glycerol 3-phosphate  (cytosol)
   Genes: BBBOND_0401840-t26_1-p1

13. Long-chain-fatty-acid-[acyl-carrier-protein] ligase (18:0) (AACPS6_1c)
   Acyl carrier protein + ATP + Octadecanoate (n-C18:0) => AMP + H+ + Octadecanoyl-ACP (n-C18:0ACP) + Diphosphate  (cytosol)
   Genes: BBBOND_0101870-t26_1-p1 and BBBOND_0401840-t26_1-p1

14. Stearoyl-[acyl-carrier-protein] delta9-desaturase ((9Z)-n-C18:1) (ACP1819ZD9DSc)
   Oxidized ferredoxin + 4 Nicotinamide adenine dinucleotide phosphate - reduced + O2 + Octadecanoyl-ACP (n-C18:0ACP) => Reduced ferredoxin + 2 H2O + 4 Nicotinamide adenine dinucleotide phosphate + Cis-octadec-9-enoyl-[acyl-carrier protein] ((9Z)-n-C18:1)  (cytosol)
   Genes: (BBBOND_0105210-t26_1-p1 and BBBOND_0401840-t26_1-p1) or BBBOND_0401840-t26_1-p1

15. Ammonia:ferredoxin oxidoreductase (NO2Rc)
   6 Reduced ferredoxin + Nitrite => 6 Oxidized ferredoxin + 2 H2O + 4 H+ + Ammonium  (cytosol)
   Genes: BBBOND_0105210-t26_1-p1

16. Digalatcosyldiacylglycerol 16-carbon delta4-desaturase (18:2(9Z,12Z)/16:3(4Z,7Z,10Z)) (DGDGD4DS1829Z12Z1634Z7Z10Zc)
   Digalactosyldiacylglycerol (1-(9Z,12Z)-octadecadienoyl,2-(7Z,10Z)-hexadecadienoyl, 18:2(9Z,12Z)/16:2(7Z,10Z)) + Oxidized ferredoxin + 4 Nicotinamide adenine dinucleotide phosphate - reduced + O2 => Digalactosyldiacylglycerol (1-(9Z,12Z)-octadecadienoyl,2-(4Z,7Z,10Z)-hexadecatrienoyl, 18:2(9Z,12Z)/16:3(4Z,7Z,10Z)) + Reduced ferredoxin + 2 H2O + 4 Nicotinamide adenine dinucleotide phosphate  (cytosol)
   Genes: BBBOND_0105210-t26_1-p1

17. Omega-3 desaturase (18:3(9Z,12Z,15Z)/16:3(4Z,7Z,10Z)) (DGDG) (DGDGW3DS1839Z12Z15Z1634Z7Z10Zc)
   Digalactosyldiacylglycerol (1-(9Z,12Z)-octadecadienoyl,2-(4Z,7Z,10Z)-hexadecatrienoyl, 18:2(9Z,12Z)/16:3(4Z,7Z,10Z)) + Oxidized ferredoxin + 4 Nicotinamide adenine dinucleotide phosphate - reduced + O2 => Digalactosyldiacylglycerol (1-(9Z,12Z,15Z)-octadecatrienoyl,2-(4Z,7Z,10Z)-hexadecatrienoyl, 18:3(9Z,12Z,15Z)/16:3(4Z,7Z,10Z)) + Reduced ferredoxin + 2 H2O + 4 Nicotinamide adenine dinucleotide phosphate  (cytosol)
   Genes: BBBOND_0105210-t26_1-p1

18. Digalatcosyldiacylglycerol 16-carbon delta4-desaturase (18:3(9Z,12Z,15Z)/16:4(4Z,7Z,10Z,13Z)) (DGDGD4DS1839Z12Z15Z1644Z7Z10Z13Zc)
   Digalactosyldiacylglycerol (1-(9Z,12Z,15Z)-octadecatrienoyl,2-(4Z,7Z,10Z)-hexadecatrienoyl, 18:3(9Z,12Z,15Z)/16:3(4Z,7Z,10Z)) + Oxidized ferredoxin + 4 Nicotinamide adenine dinucleotide phosphate - reduced + O2 => Digalactosyldiacylglycerol (1-(9Z,12Z,15Z)-octadecatrienoyl,2-(4Z,7Z,10Z,13Z)-hexadecatetraenoyl, 18:3(9Z,12Z,15Z)/16:4(4Z,7Z,10Z,13Z)) + Reduced ferredoxin + 2 H2O + 4 Nicotinamide adenine dinucleotide phosphate  (cytosol)
   Genes: BBBOND_0105210-t26_1-p1

19. Glutamate synthase (ferrodoxin dependent) (GLUS_ferrc)
   2-Oxoglutarate + 2 Reduced ferredoxin + L-Glutamine => 2 Oxidized ferredoxin + 2 L-Glutamate + 2 H+  (cytosol)
   Genes: BBBOND_0105210-t26_1-p1

20. Monogalatcosyldiacylglycerol 16-carbon delta4-desaturase (18:2(9Z,12Z)/16:3(4Z,7Z,10Z)) (MGDGD4DS1829Z12Z1634Z7Z10Zc)
   Oxidized ferredoxin + Monogalactosyldiacylglycerol (1-(9Z,12Z)-octadecadienoyl,2-(7Z,10Z)-hexadecadienoyl, 18:2(9Z,12Z)/16:2(7Z,10Z)) + 4 Nicotinamide adenine dinucleotide phosphate - reduced + O2 => Reduced ferredoxin + 2 H2O + Monogalactosyldiacylglycerol (1-(9Z,12Z)-octadecadienoyl,2-(4Z,7Z,10Z)-hexadecatrienoyl, 18:2(9Z,12Z)/16:3(4Z,7Z,10Z)) + 4 Nicotinamide adenine dinucleotide phosphate  (cytosol)
   Genes: BBBOND_0105210-t26_1-p1

21. Cyclic Electron Flow (CEFc)
   Reduced ferredoxin + 2 Plastocyanin(Cu2+) => Oxidized ferredoxin + 4 H+ + 2 Plastocyanin(Cu+)  (cytosol)
   Genes: BBBOND_0105210-t26_1-p1

22. Digalatcosyldiacylglycerol palmitate delta7-desaturase (18:1(9Z)/16:1(7Z)) (DGDGD7DS1819Z1617Zc)
   Digalactosyldiacylglycerol (1-(9Z)-octadecenoyl,2-hexadecanoyl, 18:1(9Z)/16:0) + Oxidized ferredoxin + 4 Nicotinamide adenine dinucleotide phosphate - reduced + O2 => Digalactosyldiacylglycerol (1-(9Z)-octadecenoyl,2-(7Z)-hexadecenoyl, 18:1(9Z)/16:1(7Z)) + Reduced ferredoxin + 2 H2O + 4 Nicotinamide adenine dinucleotide phosphate  (cytosol)
   Genes: BBBOND_0105210-t26_1-p1

23. Omega-6 desaturase (18:2(9Z,12Z)/16:1(7Z)) (DGDG) (DGDGW6DS1829Z12Z1617Zc)
   Digalactosyldiacylglycerol (1-(9Z)-octadecenoyl,2-(7Z)-hexadecenoyl, 18:1(9Z)/16:1(7Z)) + Oxidized ferredoxin + 4 Nicotinamide adenine dinucleotide phosphate - reduced + O2 => Digalactosyldiacylglycerol (1-(9Z,12Z)-octadecadienoyl,2-(7Z)-hexadecenoyl, 18:2(9Z,12Z)/16:1(7Z)) + Reduced ferredoxin + 2 H2O + 4 Nicotinamide adenine dinucleotide phosphate  (cytosol)
   Genes: BBBOND_0105210-t26_1-p1

24. Omega-6 desaturase (18:2(9Z,12Z)/16:2(7Z,10Z)) (DGDG) (DGDGW6DS1829Z12Z1627Z10Z2c)
   Digalactosyldiacylglycerol (1-(9Z,12Z)-octadecadienoyl,2-(7Z)-hexadecenoyl, 18:2(9Z,12Z)/16:1(7Z)) + Oxidized ferredoxin + 4 Nicotinamide adenine dinucleotide phosphate - reduced + O2 => Digalactosyldiacylglycerol (1-(9Z,12Z)-octadecadienoyl,2-(7Z,10Z)-hexadecadienoyl, 18:2(9Z,12Z)/16:2(7Z,10Z)) + Reduced ferredoxin + 2 H2O + 4 Nicotinamide adenine dinucleotide phosphate  (cytosol)
   Genes: BBBOND_0105210-t26_1-p1

25. Omega-3 desaturase (18:3(9Z,12Z,15Z)/16:2(7Z,10Z)) (DGDG) (DGDGW3DS1839Z12Z15Z1627Z10Zc)
   Digalactosyldiacylglycerol (1-(9Z,12Z)-octadecadienoyl,2-(7Z,10Z)-hexadecadienoyl, 18:2(9Z,12Z)/16:2(7Z,10Z)) + Oxidized ferredoxin + 4 Nicotinamide adenine dinucleotide phosphate - reduced + O2 => Digalactosyldiacylglycerol (1-(9Z,12Z,15Z)-octadecatrienoyl,2-(7Z,10Z)-hexadecadienoyl, 18:3(9Z,12Z,15Z)/16:2(7Z,10Z)) + Reduced ferredoxin + 2 H2O + 4 Nicotinamide adenine dinucleotide phosphate  (cytosol)
   Genes: BBBOND_0105210-t26_1-p1

26. Digalatcosyldiacylglycerol 16-carbon delta4-desaturase (18:3(9Z,12Z,15Z)/16:3(4Z,7Z,10Z)) (DGDGD4DS1839Z12Z15Z1634Z7Z10Zc)
   Digalactosyldiacylglycerol (1-(9Z,12Z,15Z)-octadecatrienoyl,2-(7Z,10Z)-hexadecadienoyl, 18:3(9Z,12Z,15Z)/16:2(7Z,10Z)) + Oxidized ferredoxin + 4 Nicotinamide adenine dinucleotide phosphate - reduced + O2 => Digalactosyldiacylglycerol (1-(9Z,12Z,15Z)-octadecatrienoyl,2-(4Z,7Z,10Z)-hexadecatrienoyl, 18:3(9Z,12Z,15Z)/16:3(4Z,7Z,10Z)) + Reduced ferredoxin + 2 H2O + 4 Nicotinamide adenine dinucleotide phosphate  (cytosol)
   Genes: BBBOND_0105210-t26_1-p1

27. Beta-carotene ketolase (BCAROKTc)
   Beta-Carotene + Reduced ferredoxin + O2 => Echinenone + Oxidized ferredoxin + H2O + 2 H+  (cytosol)
   Genes: BBBOND_0105210-t26_1-p1

28. Omega-3 desaturase (18:2(9Z,12Z)/16:4(4Z,7Z,10Z,13Z)) (MGDGW3DS1829Z12Z1644Z7Z10Z13Zc)
   Oxidized ferredoxin + Monogalactosyldiacylglycerol (1-(9Z,12Z)-octadecadienoyl,2-(4Z,7Z,10Z)-hexadecatrienoyl, 18:2(9Z,12Z)/16:3(4Z,7Z,10Z)) + 4 Nicotinamide adenine dinucleotide phosphate - reduced + O2 => Reduced ferredoxin + 2 H2O + Monogalactosyldiacylglycerol (1-(9Z,12Z)-octadecadienoyl,2-(4Z,7Z,10Z,13Z)-hexadecatetraenoyl, 18:2(9Z,12Z)/16:4(4Z,7Z,10Z,13Z)) + 4 Nicotinamide adenine dinucleotide phosphate  (cytosol)
   Genes: BBBOND_0105210-t26_1-p1

29. Omega-3 desaturase (18:3(9Z,12Z,15Z)/16:4(4Z,7Z,10Z,13Z)) (MGDG) (MGDGW3DS1839Z12Z15Z1644Z7Z10Z13Z1c)
   Oxidized ferredoxin + Monogalactosyldiacylglycerol (1-(9Z,12Z)-octadecadienoyl,2-(4Z,7Z,10Z,13Z)-hexadecatetraenoyl, 18:2(9Z,12Z)/16:4(4Z,7Z,10Z,13Z)) + 4 Nicotinamide adenine dinucleotide phosphate - reduced + O2 => Reduced ferredoxin + 2 H2O + Monogalactosyldiacylglycerol (1-(9Z,12Z,15Z)-octadecatrienoyl,2-(4Z,7Z,10Z,13Z)-hexadecatetraenoyl, 18:3(9Z,12Z,15Z)/16:4(4Z,7Z,10Z,13Z)) + 4 Nicotinamide adenine dinucleotide phosphate  (cytosol)
   Genes: BBBOND_0105210-t26_1-p1

30. Phosphatidylglycerol palmitate-delta3t-desaturase (18:1(9Z)/16:1(3E)) (PGD3TDS1819Z1613Ec)
   Oxidized ferredoxin + 4 Nicotinamide adenine dinucleotide phosphate - reduced + O2 + Phosphatidylglycerol (1-(9Z)-octadecenoyl,2-hexadecanoyl, 18:1(9Z)/16:0) => Reduced ferredoxin + 2 H2O + 4 Nicotinamide adenine dinucleotide phosphate + Phosphatidylglycerol (1-(9Z)-octadecenoyl,2-(3E)-hexadecenoyl, 18:1(9Z)/16:1(3E))  (cytosol)
   Genes: BBBOND_0105210-t26_1-p1

31. Phosphatidylglycerol palmitate-delta3t-desaturase (18:2(9Z,12Z)/16:1(3E)) (PGD3TDS1829Z12Z1613Ec)
   Oxidized ferredoxin + 4 Nicotinamide adenine dinucleotide phosphate - reduced + O2 + Phosphatidylglycerol (1-(9Z,12Z)-octadecadienoyl,2-hexadecanoyl, 18:2(9Z,12Z)/16:0) => Reduced ferredoxin + 2 H2O + 4 Nicotinamide adenine dinucleotide phosphate + Phosphatidylglycerol (1-(9Z,12Z)-octadecadienoyl,2-(3E)-hexadecenoyl, 18:2(9Z,12Z)/16:1(3E))  (cytosol)
   Genes: BBBOND_0105210-t26_1-p1

32. Omega-6 desaturase (18:1(9Z)/16:2(7Z,10Z)) (MGDG) (MGDGW6DS1819Z1627Z10Zc)
   Oxidized ferredoxin + Monogalactosyldiacylglycerol (1-(9Z)-octadecenoyl,2-(7Z)-hexadecenoyl, 18:1(9Z)/16:1(7Z)) + 4 Nicotinamide adenine dinucleotide phosphate - reduced + O2 => Reduced ferredoxin + 2 H2O + Monogalactosyldiacylglycerol (1-(9Z)-octadecenoyl,2-(7Z,10Z)-hexadecadienoyl, 18:1(9Z)/16:2(7Z,10Z)) + 4 Nicotinamide adenine dinucleotide phosphate  (cytosol)
   Genes: BBBOND_0105210-t26_1-p1

33. Omega-6 desaturase (18:2(9Z,12Z)/16:2(7Z,10Z)) (MGDG) (MGDGW6DS1829Z12Z1627Z10Z1c)
   Oxidized ferredoxin + Monogalactosyldiacylglycerol (1-(9Z)-octadecenoyl,2-(7Z,10Z)-hexadecadienoyl, 18:1(9Z)/16:2(7Z,10Z)) + 4 Nicotinamide adenine dinucleotide phosphate - reduced + O2 => Reduced ferredoxin + 2 H2O + Monogalactosyldiacylglycerol (1-(9Z,12Z)-octadecadienoyl,2-(7Z,10Z)-hexadecadienoyl, 18:2(9Z,12Z)/16:2(7Z,10Z)) + 4 Nicotinamide adenine dinucleotide phosphate  (cytosol)
   Genes: BBBOND_0105210-t26_1-p1

34. Omega-3 desaturase (18:2(9Z,12Z)/16:3(7Z,10Z,13Z)) (MGDG) (MGDGW3DS1829Z12Z1637Z10Z13Zc)
   Oxidized ferredoxin + Monogalactosyldiacylglycerol (1-(9Z,12Z)-octadecadienoyl,2-(7Z,10Z)-hexadecadienoyl, 18:2(9Z,12Z)/16:2(7Z,10Z)) + 4 Nicotinamide adenine dinucleotide phosphate - reduced + O2 => Reduced ferredoxin + 2 H2O + Monogalactosyldiacylglycerol (1-(9Z,12Z)-octadecadienoyl,2-(7Z,10Z,13Z)-hexadecatrienoyl, 18:2(9Z,12Z)/16:3(7Z,10Z,13Z)) + 4 Nicotinamide adenine dinucleotide phosphate  (cytosol)
   Genes: BBBOND_0105210-t26_1-p1

35. Monogalatcosyldiacylglycerol 16-carbon delta4-desaturase (18:2(9Z,12Z)/16:4(4Z,7Z,10Z,13Z)) (MGDGD4DS1829Z12Z1644Z7Z10Z13Zc)
   Oxidized ferredoxin + Monogalactosyldiacylglycerol (1-(9Z,12Z)-octadecadienoyl,2-(7Z,10Z,13Z)-hexadecatrienoyl, 18:2(9Z,12Z)/16:3(7Z,10Z,13Z)) + 4 Nicotinamide adenine dinucleotide phosphate - reduced + O2 => Reduced ferredoxin + 2 H2O + Monogalactosyldiacylglycerol (1-(9Z,12Z)-octadecadienoyl,2-(4Z,7Z,10Z,13Z)-hexadecatetraenoyl, 18:2(9Z,12Z)/16:4(4Z,7Z,10Z,13Z)) + 4 Nicotinamide adenine dinucleotide phosphate  (cytosol)
   Genes: BBBOND_0105210-t26_1-p1

36. Omega-3 desaturase (18:3(9Z,12Z,15Z)/16:3(7Z,10Z,13Z)) (MGDG) (MGDGW3DS1839Z12Z15Z1637Z10Z13Z1c)
   Oxidized ferredoxin + Monogalactosyldiacylglycerol (1-(9Z,12Z)-octadecadienoyl,2-(7Z,10Z,13Z)-hexadecatrienoyl, 18:2(9Z,12Z)/16:3(7Z,10Z,13Z)) + 4 Nicotinamide adenine dinucleotide phosphate - reduced + O2 => Reduced ferredoxin + 2 H2O + Monogalactosyldiacylglycerol (1-(9Z,12Z,15Z)-octadecatrienoyl,2-(7Z,10Z,13Z)-hexadecatrienoyl, 18:3(9Z,12Z,15Z)/16:3(7Z,10Z,13Z)) + 4 Nicotinamide adenine dinucleotide phosphate  (cytosol)
   Genes: BBBOND_0105210-t26_1-p1

37. Omega-3 desaturase (18:3(9Z,12Z,15Z)/16:4(4Z,7Z,10Z,13Z)) (MGDG) (MGDGW3DS1839Z12Z15Z1644Z7Z10Z13Z2c)
   Oxidized ferredoxin + Monogalactosyldiacylglycerol (1-(9Z,12Z,15Z)-octadecatrienoyl,2-(7Z,10Z,13Z)-hexadecatrienoyl, 18:3(9Z,12Z,15Z)/16:3(7Z,10Z,13Z)) + 4 Nicotinamide adenine dinucleotide phosphate - reduced + O2 => Reduced ferredoxin + 2 H2O + Monogalactosyldiacylglycerol (1-(9Z,12Z,15Z)-octadecatrienoyl,2-(4Z,7Z,10Z,13Z)-hexadecatetraenoyl, 18:3(9Z,12Z,15Z)/16:4(4Z,7Z,10Z,13Z)) + 4 Nicotinamide adenine dinucleotide phosphate  (cytosol)
   Genes: BBBOND_0105210-t26_1-p1

38. Omega-3 desaturase (18:3(9Z,12Z,15Z)/16:2(7Z,10Z)) (MGDG) (MGDGW3DS1839Z12Z15Z1627Z10Zc)
   Oxidized ferredoxin + Monogalactosyldiacylglycerol (1-(9Z,12Z)-octadecadienoyl,2-(7Z,10Z)-hexadecadienoyl, 18:2(9Z,12Z)/16:2(7Z,10Z)) + 4 Nicotinamide adenine dinucleotide phosphate - reduced + O2 => Reduced ferredoxin + 2 H2O + Monogalactosyldiacylglycerol (1-(9Z,12Z,15Z)-octadecatrienoyl,2-(7Z,10Z)-hexadecadienoyl, 18:3(9Z,12Z,15Z)/16:2(7Z,10Z)) + 4 Nicotinamide adenine dinucleotide phosphate  (cytosol)
   Genes: BBBOND_0105210-t26_1-p1

39. Omega-3 desaturase (18:3(9Z,12Z,15Z)/16:3(7Z,10Z,13Z)) (MGDG) (MGDGW3DS1839Z12Z15Z1637Z10Z13Z2c)
   Oxidized ferredoxin + Monogalactosyldiacylglycerol (1-(9Z,12Z,15Z)-octadecatrienoyl,2-(7Z,10Z)-hexadecadienoyl, 18:3(9Z,12Z,15Z)/16:2(7Z,10Z)) + 4 Nicotinamide adenine dinucleotide phosphate - reduced + O2 => Reduced ferredoxin + 2 H2O + Monogalactosyldiacylglycerol (1-(9Z,12Z,15Z)-octadecatrienoyl,2-(7Z,10Z,13Z)-hexadecatrienoyl, 18:3(9Z,12Z,15Z)/16:3(7Z,10Z,13Z)) + 4 Nicotinamide adenine dinucleotide phosphate  (cytosol)
   Genes: BBBOND_0105210-t26_1-p1

40. Monogalatcosyldiacylglycerol 16-carbon delta4-desaturase (18:3(9Z,12Z,15Z)/16:3(4Z,7Z,10Z)) (MGDGD4DS1839Z12Z15Z1634Z7Z10Zc)
   Oxidized ferredoxin + Monogalactosyldiacylglycerol (1-(9Z,12Z,15Z)-octadecatrienoyl,2-(7Z,10Z)-hexadecadienoyl, 18:3(9Z,12Z,15Z)/16:2(7Z,10Z)) + 4 Nicotinamide adenine dinucleotide phosphate - reduced + O2 => Reduced ferredoxin + 2 H2O + Monogalactosyldiacylglycerol (1-(9Z,12Z,15Z)-octadecatrienoyl,2-(4Z,7Z,10Z)-hexadecatrienoyl, 18:3(9Z,12Z,15Z)/16:3(4Z,7Z,10Z)) + 4 Nicotinamide adenine dinucleotide phosphate  (cytosol)
   Genes: BBBOND_0105210-t26_1-p1

41. Monogalatcosyldiacylglycerol 16-carbon delta4-desaturase (18:3(9Z,12Z,15Z)/16:4(4Z,7Z,10Z,13Z)) (MGDGD4DS1839Z12Z15Z1644Z7Z10Z13Zc)
   Oxidized ferredoxin + Monogalactosyldiacylglycerol (1-(9Z,12Z,15Z)-octadecatrienoyl,2-(4Z,7Z,10Z)-hexadecatrienoyl, 18:3(9Z,12Z,15Z)/16:3(4Z,7Z,10Z)) + 4 Nicotinamide adenine dinucleotide phosphate - reduced + O2 => Reduced ferredoxin + 2 H2O + Monogalactosyldiacylglycerol (1-(9Z,12Z,15Z)-octadecatrienoyl,2-(4Z,7Z,10Z,13Z)-hexadecatetraenoyl, 18:3(9Z,12Z,15Z)/16:4(4Z,7Z,10Z,13Z)) + 4 Nicotinamide adenine dinucleotide phosphate  (cytosol)
   Genes: BBBOND_0105210-t26_1-p1

42. Omega-3 desaturase (18:1(9Z)/16:3(7Z,10Z,13Z)) (MGDG) (MGDGW3DS1819Z1637Z10Z13Zc)
   Oxidized ferredoxin + Monogalactosyldiacylglycerol (1-(9Z)-octadecenoyl,2-(7Z,10Z)-hexadecadienoyl, 18:1(9Z)/16:2(7Z,10Z)) + 4 Nicotinamide adenine dinucleotide phosphate - reduced + O2 => Reduced ferredoxin + 2 H2O + Monogalactosyldiacylglycerol (1-(9Z)-octadecenoyl,2-(7Z,10Z,13Z)-hexadecatrienoyl, 18:1(9Z)/16:3(7Z,10Z,13Z)) + 4 Nicotinamide adenine dinucleotide phosphate  (cytosol)
   Genes: BBBOND_0105210-t26_1-p1

43. Monogalatcosyldiacylglycerol 16-carbon delta4-desaturase (18:1(9Z)/16:4(4Z,7Z,10Z,13Z)) (MGDGD4DS1819Z1644Z7Z10Z13Zc)
   Oxidized ferredoxin + Monogalactosyldiacylglycerol (1-(9Z)-octadecenoyl,2-(7Z,10Z,13Z)-hexadecatrienoyl, 18:1(9Z)/16:3(7Z,10Z,13Z)) + 4 Nicotinamide adenine dinucleotide phosphate - reduced + O2 => Reduced ferredoxin + 2 H2O + Monogalactosyldiacylglycerol (1-(9Z)-octadecenoyl,2-(4Z,7Z,10Z,13Z)-hexadecatetraenoyl, 18:1(9Z)/16:4(4Z,7Z,10Z,13Z)) + 4 Nicotinamide adenine dinucleotide phosphate  (cytosol)
   Genes: BBBOND_0105210-t26_1-p1

44. Omega-6 desaturase (18:2(9Z,12Z)/16:4(4Z,7Z,10Z,13Z)) (MGDGW6DS1829Z12Z1644Z7Z10Z13Zc)
   Oxidized ferredoxin + Monogalactosyldiacylglycerol (1-(9Z)-octadecenoyl,2-(4Z,7Z,10Z,13Z)-hexadecatetraenoyl, 18:1(9Z)/16:4(4Z,7Z,10Z,13Z)) + 4 Nicotinamide adenine dinucleotide phosphate - reduced + O2 => Reduced ferredoxin + 2 H2O + Monogalactosyldiacylglycerol (1-(9Z,12Z)-octadecadienoyl,2-(4Z,7Z,10Z,13Z)-hexadecatetraenoyl, 18:2(9Z,12Z)/16:4(4Z,7Z,10Z,13Z)) + 4 Nicotinamide adenine dinucleotide phosphate  (cytosol)
   Genes: BBBOND_0105210-t26_1-p1

45. Omega-6 desaturase (18:2(9Z,12Z)/16:3(7Z,10Z,13Z)) (MGDG) (MGDGW6DS1829Z12Z1637Z10Z13Zc)
   Oxidized ferredoxin + Monogalactosyldiacylglycerol (1-(9Z)-octadecenoyl,2-(7Z,10Z,13Z)-hexadecatrienoyl, 18:1(9Z)/16:3(7Z,10Z,13Z)) + 4 Nicotinamide adenine dinucleotide phosphate - reduced + O2 => Reduced ferredoxin + 2 H2O + Monogalactosyldiacylglycerol (1-(9Z,12Z)-octadecadienoyl,2-(7Z,10Z,13Z)-hexadecatrienoyl, 18:2(9Z,12Z)/16:3(7Z,10Z,13Z)) + 4 Nicotinamide adenine dinucleotide phosphate  (cytosol)
   Genes: BBBOND_0105210-t26_1-p1

46. Omega-3 desaturase (18:1(9Z)/16:3(7Z,10Z,13Z)) (DGDG) (DGDGW3DS1819Z1637Z10Z13Zc)
   Digalactosyldiacylglycerol (1-(9Z)-octadecenoyl,2-(7Z,10Z)-hexadecadienoyl, 18:1(9Z)/16:2(7Z,10Z)) + Oxidized ferredoxin + 4 Nicotinamide adenine dinucleotide phosphate - reduced + O2 => Digalactosyldiacylglycerol (1-(9Z)-octadecenoyl,2-(7Z,10Z,13Z)-hexadecatrienoyl, 18:1(9Z)/16:3(7Z,10Z,13Z)) + Reduced ferredoxin + 2 H2O + 4 Nicotinamide adenine dinucleotide phosphate  (cytosol)
   Genes: BBBOND_0105210-t26_1-p1

47. Omega-6 desaturase (18:2(9Z,12Z)/16:3(7Z,10Z,13Z)) (DGDG) (DGDGW6DS1829Z12Z1637Z10Z13Zc)
   Digalactosyldiacylglycerol (1-(9Z)-octadecenoyl,2-(7Z,10Z,13Z)-hexadecatrienoyl, 18:1(9Z)/16:3(7Z,10Z,13Z)) + Oxidized ferredoxin + 4 Nicotinamide adenine dinucleotide phosphate - reduced + O2 => Digalactosyldiacylglycerol (1-(9Z,12Z)-octadecadienoyl,2-(7Z,10Z,13Z)-hexadecatrienoyl, 18:2(9Z,12Z)/16:3(7Z,10Z,13Z)) + Reduced ferredoxin + 2 H2O + 4 Nicotinamide adenine dinucleotide phosphate  (cytosol)
   Genes: BBBOND_0105210-t26_1-p1

48. Omega-3 desaturase (18:3(9Z,12Z,15Z)/16:3(7Z,10Z,13Z)) (DGDG) (DGDGW3DS1839Z12Z15Z1637Z10Z13Z1c)
   Digalactosyldiacylglycerol (1-(9Z,12Z)-octadecadienoyl,2-(7Z,10Z,13Z)-hexadecatrienoyl, 18:2(9Z,12Z)/16:3(7Z,10Z,13Z)) + Oxidized ferredoxin + 4 Nicotinamide adenine dinucleotide phosphate - reduced + O2 => Digalactosyldiacylglycerol (1-(9Z,12Z,15Z)-octadecatrienoyl,2-(7Z,10Z,13Z)-hexadecatrienoyl, 18:3(9Z,12Z,15Z)/16:3(7Z,10Z,13Z)) + Reduced ferredoxin + 2 H2O + 4 Nicotinamide adenine dinucleotide phosphate  (cytosol)
   Genes: BBBOND_0105210-t26_1-p1

49. Omega-3 desaturase (18:3(9Z,12Z,15Z)/16:4(4Z,7Z,10Z,13Z)) (DGDG) (DGDGW3DS1839Z12Z15Z1644Z7Z10Z13Zc)
   Digalactosyldiacylglycerol (1-(9Z,12Z,15Z)-octadecatrienoyl,2-(7Z,10Z,13Z)-hexadecatrienoyl, 18:3(9Z,12Z,15Z)/16:3(7Z,10Z,13Z)) + Oxidized ferredoxin + 4 Nicotinamide adenine dinucleotide phosphate - reduced + O2 => Digalactosyldiacylglycerol (1-(9Z,12Z,15Z)-octadecatrienoyl,2-(4Z,7Z,10Z,13Z)-hexadecatetraenoyl, 18:3(9Z,12Z,15Z)/16:4(4Z,7Z,10Z,13Z)) + Reduced ferredoxin + 2 H2O + 4 Nicotinamide adenine dinucleotide phosphate  (cytosol)
   Genes: BBBOND_0105210-t26_1-p1

50. Omega-3 desaturase (18:3(9Z,12Z,15Z)/16:0) (PG) (PGW3DS1839Z12Z15Z160c)
   Oxidized ferredoxin + 4 Nicotinamide adenine dinucleotide phosphate - reduced + O2 + Phosphatidylglycerol (1-(9Z,12Z)-octadecadienoyl,2-hexadecanoyl, 18:2(9Z,12Z)/16:0) => Reduced ferredoxin + 2 H2O + 4 Nicotinamide adenine dinucleotide phosphate + Phosphatidylglycerol (1-(9Z,12Z,15Z)-octadecatrienoyl,2-hexadecanoyl, 18:3(9Z,12Z,15Z)/16:0)  (cytosol)
   Genes: BBBOND_0105210-t26_1-p1

51. Phosphatidylglycerol palmitate-delta3t-desaturase (18:3(9Z,12Z,15Z)/16:1(3E)) (PGD3TDS1839Z12Z15Z1613Ec)
   Oxidized ferredoxin + 4 Nicotinamide adenine dinucleotide phosphate - reduced + O2 + Phosphatidylglycerol (1-(9Z,12Z,15Z)-octadecatrienoyl,2-hexadecanoyl, 18:3(9Z,12Z,15Z)/16:0) => Reduced ferredoxin + 2 H2O + 4 Nicotinamide adenine dinucleotide phosphate + Phosphatidylglycerol (1-(9Z,12Z,15Z)-octadecatrienoyl,2-(3E)-hexadecenoyl, 18:3(9Z,12Z,15Z)/16:1(3E))  (cytosol)
   Genes: BBBOND_0105210-t26_1-p1

52. Omega-6 desaturase (18:2(9Z,12Z)/16:0) (DGDG) (DGDGW6DS1829Z12Z160c)
   Digalactosyldiacylglycerol (1-(9Z)-octadecenoyl,2-hexadecanoyl, 18:1(9Z)/16:0) + Oxidized ferredoxin + 4 Nicotinamide adenine dinucleotide phosphate - reduced + O2 => Digalactosyldiacylglycerol (1-(9Z,12Z)-octadecadienoyl,2-hexadecanoyl, 18:2(9Z,12Z)/16:0) + Reduced ferredoxin + 2 H2O + 4 Nicotinamide adenine dinucleotide phosphate  (cytosol)
   Genes: BBBOND_0105210-t26_1-p1

53. Digalatcosyldiacylglycerol palmitate delta7-desaturase (18:2(9Z,12Z)/16:1(7Z)) (DGDGD7DS1829Z12Z1617Zc)
   Digalactosyldiacylglycerol (1-(9Z,12Z)-octadecadienoyl,2-hexadecanoyl, 18:2(9Z,12Z)/16:0) + Oxidized ferredoxin + 4 Nicotinamide adenine dinucleotide phosphate - reduced + O2 => Digalactosyldiacylglycerol (1-(9Z,12Z)-octadecadienoyl,2-(7Z)-hexadecenoyl, 18:2(9Z,12Z)/16:1(7Z)) + Reduced ferredoxin + 2 H2O + 4 Nicotinamide adenine dinucleotide phosphate  (cytosol)
   Genes: BBBOND_0105210-t26_1-p1

54. Omega-3 desaturase (18:3(9Z,12Z,15Z)/16:0) (DGDG) (DGDGW3DS1839Z12Z15Z160c)
   Digalactosyldiacylglycerol (1-(9Z,12Z)-octadecadienoyl,2-hexadecanoyl, 18:2(9Z,12Z)/16:0) + Oxidized ferredoxin + 4 Nicotinamide adenine dinucleotide phosphate - reduced + O2 => Digalactosyldiacylglycerol (1-(9Z,12Z,15Z)-octadecatrienoyl,2-hexadecanoyl, 18:3(9Z,12Z,15Z)/16:0) + Reduced ferredoxin + 2 H2O + 4 Nicotinamide adenine dinucleotide phosphate  (cytosol)
   Genes: BBBOND_0105210-t26_1-p1

55. Omega-6 desaturase (18:2(9Z,12Z)/16:0) (PG) (PGW6DS1829Z12Z160c)
   Oxidized ferredoxin + 4 Nicotinamide adenine dinucleotide phosphate - reduced + O2 + Phosphatidylglycerol (1-(9Z)-octadecenoyl,2-hexadecanoyl, 18:1(9Z)/16:0) => Reduced ferredoxin + 2 H2O + 4 Nicotinamide adenine dinucleotide phosphate + Phosphatidylglycerol (1-(9Z,12Z)-octadecadienoyl,2-hexadecanoyl, 18:2(9Z,12Z)/16:0)  (cytosol)
   Genes: BBBOND_0105210-t26_1-p1

56. Glycolate dehydrogenase (GCLDHc)
   Oxidized ferredoxin + Glycolate => Reduced ferredoxin + Glyoxylate  (cytosol)
   Genes: BBBOND_0402400-t26_1-p1

57. Omega-3 desaturase (18:3(9Z,12Z,15Z)/16:0) (MGDG) (MGDGW3DS1839Z12Z15Z160c)
   Oxidized ferredoxin + Monogalactosyldiacylglycerol (1-(9Z,12Z)-octadecadienoyl,2-hexadecanoyl, 18:2(9Z,12Z)/16:0) + 4 Nicotinamide adenine dinucleotide phosphate - reduced + O2 => Reduced ferredoxin + 2 H2O + Monogalactosyldiacylglycerol (1-(9Z,12Z,15Z)-octadecatrienoyl,2-hexadecanoyl, 18:3(9Z,12Z,15Z)/16:0) + 4 Nicotinamide adenine dinucleotide phosphate  (cytosol)
   Genes: BBBOND_0105210-t26_1-p1

58. Omega-3 desaturase (18:3(9Z,12Z,15Z)/16:3(4Z,7Z,10Z)) (MGDG) (MGDGW3DS1839Z12Z15Z1634Z7Z10Zc)
   Oxidized ferredoxin + Monogalactosyldiacylglycerol (1-(9Z,12Z)-octadecadienoyl,2-(4Z,7Z,10Z)-hexadecatrienoyl, 18:2(9Z,12Z)/16:3(4Z,7Z,10Z)) + 4 Nicotinamide adenine dinucleotide phosphate - reduced + O2 => Reduced ferredoxin + 2 H2O + Monogalactosyldiacylglycerol (1-(9Z,12Z,15Z)-octadecatrienoyl,2-(4Z,7Z,10Z)-hexadecatrienoyl, 18:3(9Z,12Z,15Z)/16:3(4Z,7Z,10Z)) + 4 Nicotinamide adenine dinucleotide phosphate  (cytosol)
   Genes: BBBOND_0105210-t26_1-p1

59. Omega-6 desaturase (18:2(9Z,12Z)/16:2(7Z,10Z)) (MGDG) (MGDGW6DS1829Z12Z1627Z10Z2c)
   Oxidized ferredoxin + Monogalactosyldiacylglycerol (1-(9Z,12Z)-octadecadienoyl,2-(7Z)-hexadecenoyl, 18:2(9Z,12Z)/16:1(7Z)) + 4 Nicotinamide adenine dinucleotide phosphate - reduced + O2 => Reduced ferredoxin + 2 H2O + Monogalactosyldiacylglycerol (1-(9Z,12Z)-octadecadienoyl,2-(7Z,10Z)-hexadecadienoyl, 18:2(9Z,12Z)/16:2(7Z,10Z)) + 4 Nicotinamide adenine dinucleotide phosphate  (cytosol)
   Genes: BBBOND_0105210-t26_1-p1

60. Acyl-[acyl-carrier-protein] delta9-desaturase ((9Z)-n-C16:1) (ACP1619ZD9DSc)
   Oxidized ferredoxin + 4 Nicotinamide adenine dinucleotide phosphate - reduced + O2 + Palmitoyl-ACP (n-C16:0ACP) => Reduced ferredoxin + 2 H2O + Cis-hexadec-9-enoyl-[acyl-carrier protein] (n-C16:1) + 4 Nicotinamide adenine dinucleotide phosphate  (cytosol)
   Genes: (BBBOND_0105210-t26_1-p1 and BBBOND_0401840-t26_1-p1) or BBBOND_0401840-t26_1-p1

61. Omega-3 desaturase (18:3(9Z,12Z,15Z)/16:0) (SQDG) (SQDGW3DS1839Z12Z15Z160c)
   Oxidized ferredoxin + 4 Nicotinamide adenine dinucleotide phosphate - reduced + O2 + Sulfoquinovosyldiacylglycerol (1-(9Z,12Z)-octadecadienoyl,2-hexadecanoyl, 18:2(9Z,12Z)/16:0) => Reduced ferredoxin + 2 H2O + 4 Nicotinamide adenine dinucleotide phosphate + Sulfoquinovosyldiacylglycerol (1-(9Z,12Z,15Z)-octadecatrienoyl,2-hexadecanoyl, 18:3(9Z,12Z,15Z)/16:0)  (cytosol)
   Genes: BBBOND_0105210-t26_1-p1

62. Omega-6 desaturase (18:2(9Z,12Z)/16:0) (SQDG) (SQDGW6DS1829Z12Z160c)
   Oxidized ferredoxin + 4 Nicotinamide adenine dinucleotide phosphate - reduced + O2 + Sulfoquinovosyldiacylglycerol (1-(9Z)-octadecenoyl,2-hexadecanoyl, 18:1(9Z)/16:0) => Reduced ferredoxin + 2 H2O + 4 Nicotinamide adenine dinucleotide phosphate + Sulfoquinovosyldiacylglycerol (1-(9Z,12Z)-octadecadienoyl,2-hexadecanoyl, 18:2(9Z,12Z)/16:0)  (cytosol)
   Genes: BBBOND_0105210-t26_1-p1

63. Omega-6 desaturase (18:2(9Z,12Z)/16:2(7Z,10Z)) (DGDG) (DGDGW6DS1829Z12Z1627Z10Z1c)
   Digalactosyldiacylglycerol (1-(9Z)-octadecenoyl,2-(7Z,10Z)-hexadecadienoyl, 18:1(9Z)/16:2(7Z,10Z)) + Oxidized ferredoxin + 4 Nicotinamide adenine dinucleotide phosphate - reduced + O2 => Digalactosyldiacylglycerol (1-(9Z,12Z)-octadecadienoyl,2-(7Z,10Z)-hexadecadienoyl, 18:2(9Z,12Z)/16:2(7Z,10Z)) + Reduced ferredoxin + 2 H2O + 4 Nicotinamide adenine dinucleotide phosphate  (cytosol)
   Genes: BBBOND_0105210-t26_1-p1

64. Omega-3 desaturase (18:2(9Z,12Z)/16:3(7Z,10Z,13Z)) (DGDG) (DGDGW3DS1829Z12Z1637Z10Z13Zc)
   Digalactosyldiacylglycerol (1-(9Z,12Z)-octadecadienoyl,2-(7Z,10Z)-hexadecadienoyl, 18:2(9Z,12Z)/16:2(7Z,10Z)) + Oxidized ferredoxin + 4 Nicotinamide adenine dinucleotide phosphate - reduced + O2 => Digalactosyldiacylglycerol (1-(9Z,12Z)-octadecadienoyl,2-(7Z,10Z,13Z)-hexadecatrienoyl, 18:2(9Z,12Z)/16:3(7Z,10Z,13Z)) + Reduced ferredoxin + 2 H2O + 4 Nicotinamide adenine dinucleotide phosphate  (cytosol)
   Genes: BBBOND_0105210-t26_1-p1

65. Digalatcosyldiacylglycerol 16-carbon delta4-desaturase (18:1(9Z)/16:3(4Z,7Z,10Z)) (DGDGD4DS1819Z1634Z7Z10Zc)
   Digalactosyldiacylglycerol (1-(9Z)-octadecenoyl,2-(7Z,10Z)-hexadecadienoyl, 18:1(9Z)/16:2(7Z,10Z)) + Oxidized ferredoxin + 4 Nicotinamide adenine dinucleotide phosphate - reduced + O2 => Digalactosyldiacylglycerol (1-(9Z)-octadecenoyl,2-(4Z,7Z,10Z)-hexadecatrienoyl, 18:1(9Z)/16:3(4Z,7Z,10Z)) + Reduced ferredoxin + 2 H2O + 4 Nicotinamide adenine dinucleotide phosphate  (cytosol)
   Genes: BBBOND_0105210-t26_1-p1

66. Omega-6 desaturase (18:2(9Z,12Z)/16:3(4Z,7Z,10Z)) (DGDGW6DS1829Z12Z1634Z7Z10Zc)
   Digalactosyldiacylglycerol (1-(9Z)-octadecenoyl,2-(4Z,7Z,10Z)-hexadecatrienoyl, 18:1(9Z)/16:3(4Z,7Z,10Z)) + Oxidized ferredoxin + 4 Nicotinamide adenine dinucleotide phosphate - reduced + O2 => Digalactosyldiacylglycerol (1-(9Z,12Z)-octadecadienoyl,2-(4Z,7Z,10Z)-hexadecatrienoyl, 18:2(9Z,12Z)/16:3(4Z,7Z,10Z)) + Reduced ferredoxin + 2 H2O + 4 Nicotinamide adenine dinucleotide phosphate  (cytosol)
   Genes: BBBOND_0105210-t26_1-p1

67. Phosphatidylglycerol palmitate-delta3t-desaturase (18:1(11Z)/16:1(3E)) (PGD3TDS18111Z1613Ec)
   Oxidized ferredoxin + 4 Nicotinamide adenine dinucleotide phosphate - reduced + O2 + Phosphatidylglycerol (1-(11Z)-octadecenoyl,2-hexadecanoyl, 18:1(11Z)/16:0) => Reduced ferredoxin + 2 H2O + 4 Nicotinamide adenine dinucleotide phosphate + Phosphatidylglycerol (1-(11Z)-octadecenoyl,2-(3E)-hexadecenoyl, 18:1(11Z)/16:1(3E))  (cytosol)
   Genes: BBBOND_0105210-t26_1-p1